AGORA2 Salmonella enterica subsp enterica serovar Enteritidis str 642044 8 1: Lipopolysaccharide biosynthesis
Organism: Salmonella enterica subsp enterica serovar Enteritidis str 642044 8 1
30 reactions and 32 genes.

- D-Arabinose 5-phosphate + H2O + Phosphoenolpyruvate <=> 3-Deoxy-D-manno-octulosonate 8-phosphate + phosphate in the cytosol. 3-deoxy-D-manno-octulosonic-acid 8-phosphate synthease, reversible (EC 2.5.1.55), encoded by SEEE4441_RS34970.
- H2O + 3-Deoxy-D-manno-octulosonate 8-phosphate => 3-Deoxy-D-manno-2-octulosonate + phosphate in the cytosol. 3-deoxy-manno-octulosonate-8-phosphatase (EC 3.1.3.45), encoded by WP_000030032.1 or SEEE4441_RS40410.
- CTP + 3-Deoxy-D-manno-2-octulosonate => CMP-3-deoxy-D-manno-octulosonate + Diphosphate in the cytosol. 3-deoxy-manno-octulosonate cytidylyltransferase (EC 2.7.7.38), encoded by (WP_000011576.1 or SEEE4441_RS36765) or (WP_000922422.1 or SEEE4441_RS28485).
- CMP-3-deoxy-D-manno-octulosonate + KDO-lipid IV(A) <=> CMP + H+ + KDO(2)-lipid IV(A) in the cytosol. 3-deoxy-D-manno-octulosonic acid transferase (EC 2.4.99.13), no gene assigned.
- Dodecanoyl-ACP (n-C12:0ACP) + KDO(2)-lipid IV(A) => acyl carrier protein + KDO(2)-lipid IV(A) with laurate in the cytosol. Endotoxin Synthesis (lauroyl transferase) (EC 2.3.1.-), encoded by SEEE4441_RS42085 or WP_000163977.1 or SEEE4441_RS35655 or SEEE4441_RS25975.
- KDO(2)-lipid IV(A) with laurate + Myristoyl-ACP (n-C14:0ACP) => acyl carrier protein + KDO(2)-lipid (A) in the cytosol. Endotoxin Synthesis (myristoyl transferase) (EC 2.3.1.-), encoded by WP_044152403.1.
- ADP-L-glycero-D-manno-heptose + KDO(2)-lipid (A) => ADP + H+ + heptosyl-kdo2-lipidA in the cytosol. heptosyltransferase I (LPS core synthesis) (EC 2.4.1.-), encoded by SEEE4441_RS37970.
- ADP-L-glycero-D-manno-heptose + heptosyl-kdo2-lipidA => ADP + H+ + heptosyl-heptosyl-kdo2-lipidA in the cytosol. heptosyltransferase II (LPS core synthesis) (EC 2.4.1.-), encoded by SEEE4441_RS37975.
- ATP + heptosyl-heptosyl-kdo2-lipidA => ADP + H+ + phospho-heptosyl-heptosyl-kdo2-lipidA in the cytosol. LPS heptose kinase I (LPS core synthesis) (EC 2.7.1.166), encoded by SEEE4441_RS37925.
- ADP-L-glycero-D-manno-heptose + phospho-heptosyl-heptosyl-kdo2-lipidA => ADP + H+ + heptosyl-phospho-heptosyl-heptosyl-kdo2-lipidA in the cytosol. heptosyltransferase III (LPS core synthesis) (EC 2.4.1.-), encoded by SEEE4441_RS37915.
- ATP + heptosyl-phospho-heptosyl-heptosyl-kdo2-lipidA => ADP + H+ + phospho-heptosyl-phospho-heptosyl-heptosyl-kdo2-lipidA in the cytosol. LPS heptose kinase II (LPS core synthesis) (EC 2.7.1.167), encoded by SEEE4441_RS37950.
- CMP-3-deoxy-D-manno-octulosonate + phospho-heptosyl-phospho-heptosyl-heptosyl-kdo2-lipidA => CMP + H+ + kdo-phospho-heptosyl-phospho-heptosyl-heptosyl-kdo2-lipidA in the cytosol. 3-deoxy-D-manno-octulosonic acid transferase III (LPS core biosynthesis) (EC 2.4.99.12), encoded by SEEE4441_RS37955.
- dTDP-L-rhamnose + kdo-phospho-heptosyl-phospho-heptosyl-heptosyl-kdo2-lipidA => dTDP + H+ + inner core oligosaccharide lipid A (E coli) in the cytosol. rhamnosyltransferase I (LPS core biosynthesis) (EC 2.4.1.-), no gene assigned.
- inner core oligosaccharide lipid A (E coli) + UDPglucose => glucosyl-inner core oligosaccharide lipid A + H+ + UDP in the cytosol. glucosyltransferase I (LPS core synthesis) (EC 2.4.1.-), encoded by SEEE4441_RS37920.
- glucosyl-inner core oligosaccharide lipid A + UDPglucose => galactosyl-glucosyl-inner core oligosaccharide lipid A + H+ + UDP in the cytosol. galactosyltransferase I (LPS core synthesis) (EC 2.4.1.-), encoded by SEEE4441_RS37935.
- galactosyl-glucosyl-inner core oligosaccharide lipid A + UDPglucose => glucosyl-galactosyl-glucosyl-inner core oligosaccharide lipid A + H+ + UDP in the cytosol. glucosyltransferase II (LPS core synthesis) (EC 2.4.1.-), no gene assigned.
- glucosyl-galactosyl-glucosyl-inner core oligosaccharide lipid A + UDPglucose => glucosyl-glucosyl-galactosyl-glucosyl-inner core oligosaccharide lipid A + H+ + UDP in the cytosol. glucosyltransferase III (LPS core synthesis) (EC 2.4.1.-), no gene assigned.
- ADP-L-glycero-D-manno-heptose + glucosyl-glucosyl-galactosyl-glucosyl-inner core oligosaccharide lipid A => ADP + core oligosaccharide lipid A + H+ in the cytosol. heptosyltransferase IV (LPS core synthesis) (EC 2.4.1.56), encoded by SEEE4441_RS37960.
- CMP-3-deoxy-D-manno-octulosonate + 2,3,23-Tetrakis(beta-hydroxymyristoyl)-D-glucosaminyl-1,6-beta-D-glucosamine 1,4-bisphosphate => CMP + H+ + KDO-lipid IV(A) in the cytosol. 3-deoxy-D-manno-octulosonic acid transferase (EC 2.4.99.12), no gene assigned.
- Sedoheptulose 7-phosphate <=> D-Glycero-D-manno-heptose 7-phosphate in the cytosol. sedoheptulose 7-phosphate isomerase (reversible) (EC 5.3.1.-), no gene assigned.
- ATP + D-Glycero-D-manno-heptose 7-phosphate => ADP + D-Glycero-D-manno-heptose 1,7-bisphosphate + H+ in the cytosol. D-glycero-D-manno-heptose 7-phosphate kinase (EC 2.7.1.167, 2.7.7.70), no gene assigned.
- D-Glycero-D-manno-heptose 1,7-bisphosphate + H2O => D-Glycero-D-manno-heptose 1-phosphate + phosphate in the cytosol. D-glycero-D-manno-heptose 1,7-bisphosphate phosphatase (EC 3.1.3.82, 3.1.3.83), encoded by SEEE4441_RS28355.
- ATP + D-Glycero-D-manno-heptose 1-phosphate + H+ => ADP-D-glycero-D-manno-heptose + Diphosphate in the cytosol. D-glycero-D-manno-hepose 1-phosphate adenyltransferase (EC 2.7.1.167, 2.7.7.70), no gene assigned.
- ADP-D-glycero-D-manno-heptose => ADP-L-glycero-D-manno-heptose in the cytosol. ADP-D-glycero-D-manno-heptose epimerase (EC 5.1.3.20), encoded by SEEE4441_RS37980.
- dTDP-4-dehydro-6-deoxy-L-mannose(2-) + H+ + NADPH <=> dTDP-L-rhamnose + NADP+ in the cytosol. dTDP-4-dehydrorhamnose reductase, reversible (EC 1.1.1.133), encoded by SEEE4441_RS38790 or SEEE4441_RS38790.
- H2O + UDP-3-O-(3-hydroxytetradecanoyl)-N-acetylglucosamine => Acetate + UDP-3-O-(3-hydroxytetradecanoyl)-D-glucosamine in the cytosol. UDP-3-O-acetylglucosamine deacetylase (EC 3.5.1.108), encoded by SEEE4441_RS28940 or WP_000595487.1.
- (R)-3-Hydroxytetradecanoyl-[acyl-carrier protein] + UDP-3-O-(3-hydroxytetradecanoyl)-D-glucosamine => acyl carrier protein + H+ + UDP-2,3-bis(3-hydroxytetradecanoyl)glucosamine in the cytosol. UDP-3-O-(3-hydroxymyristoyl)glucosamine acyltransferase (EC 2.3.1.191), encoded by SEEE4441_RS28465.
- 2,3-Bis(3-hydroxytetradecanoyl)-beta-D-glucosaminyl 1-phosphate + UDP-2,3-bis(3-hydroxytetradecanoyl)glucosamine => H+ + Lipid A Disaccharide + UDP in the cytosol. Lipid A disaccaride synthase (EC 2.4.1.182), encoded by SEEE4441_RS28450 or WP_000741216.1.
- ATP + Lipid A Disaccharide => ADP + H+ + 2,3,23-Tetrakis(beta-hydroxymyristoyl)-D-glucosaminyl-1,6-beta-D-glucosamine 1,4-bisphosphate in the cytosol. Tetraacyldisaccharide 4kinase (EC 2.7.1.130), encoded by SEEE4441_RS36780 or WP_000561676.1.
- H2O + UDP-2,3-bis(3-hydroxytetradecanoyl)glucosamine => 2 H+ + 2,3-Bis(3-hydroxytetradecanoyl)-beta-D-glucosaminyl 1-phosphate + UMP in the cytosol. UDP-sugar hydrolase (EC 3.6.1.45), encoded by SEEE4441_RS45255.

Genes: SEEE4441_RS37980, SEEE4441_RS42085, WP_000163977.1, SEEE4441_RS35655, SEEE4441_RS25975, WP_044152403.1, SEEE4441_RS37935, SEEE4441_RS37920, SEEE4441_RS28355, SEEE4441_RS37925, SEEE4441_RS37950, SEEE4441_RS37970, SEEE4441_RS37975, SEEE4441_RS37915, SEEE4441_RS37960, WP_000011576.1, SEEE4441_RS36765, WP_000922422.1, SEEE4441_RS28485, WP_000030032.1, SEEE4441_RS40410, SEEE4441_RS34970, SEEE4441_RS28450, WP_000741216.1, SEEE4441_RS37955, SEEE4441_RS38790, SEEE4441_RS36780, WP_000561676.1, SEEE4441_RS28465, SEEE4441_RS28940, WP_000595487.1, SEEE4441_RS45255